Pathway: Metabolic pathways - Branchiostoma floridae (Florida lancelet) (part 9 of 12)
KEGG pathway bfo01100
Organism: Branchiostoma floridae (Florida lancelet) (Eukaryotes > Animals > other Chordates > Cephalochordates)
Projected from a reference pathway through KEGG orthologs, so not all of it need apply to this organism.

[Further reactions]
  NAD+ <=> Nicotinamide. NAD+ + Protein N6-acetyl-L-lysine + H2O <=> Nicotinamide + Protein lysine + O-Acetyl-ADP-ribose + H+ (R10634, EC 2.3.1.286). Catalysed by NAD-dependent protein deacetylase sirtuin 1: 118410981; NAD-dependent protein deacetylase sirtuin 2: 118429801; NAD-dependent protein deacetylase sirtuin 3: 118413992; NAD-dependent protein deacetylase/lipoamidase sirtuin 4: 118425955, 118426544; NAD-dependent protein deacetylase sirtuin 5: 118417268; NAD-dependent protein deacetylase sirtuin 6: 118409537; NAD-dependent protein deacetylase sirtuin 7: 118428862.
  NAD+ <=> NADP+. NADPH + NAD+ + H+ <=> NADP+ + NADH + H+ (R13176, EC 7.1.1.1). Catalysed by proton-translocating NAD(P)+ transhydrogenase: 118409493.
  dGDP <=> dGTP. dGTP + Pyruvate <=> dGDP + Phosphoenolpyruvate (R01858, EC 2.7.1.40). Catalysed by pyruvate kinase: 118408074.
  dGDP <=> dGMP. ATP + dGMP <=> ADP + dGDP (R02090, EC 2.7.4.8). Catalysed by guanylate kinase: 118405844.
  dCDP <=> dCMP. ATP + dCMP <=> ADP + dCDP (R01665, EC 2.7.4.14). Catalysed by UMP-CMP kinase: 118431791; UMP-CMP kinase 2, mitochondrial: 118418881.
  dCDP <=> dCMP. dCDP + H2O <=> dCMP + Orthophosphate (R01667, EC 3.6.1.12). Catalysed by dCTP diphosphatase: 118425796.
  Links Enzyme N6-(lipoyl)lysine + 4-Methyl-2-oxopentanoate and [Dihydrolipoyllysine-residue (2-methylpropanoyl)transferase] S-(3-methylbutanoyl)dihydrolipoyllysine. 4-Methyl-2-oxopentanoate + Enzyme N6-(lipoyl)lysine <=> [Dihydrolipoyllysine-residue (2-methylpropanoyl)transferase] S-(3-methylbutanoyl)dihydrolipoyllysine + CO2 (R01702, EC 1.2.4.4). Catalysed by 2-oxoisovalerate dehydrogenase E1 component subunit alpha: 118409090, 118413846, 118420682; 2-oxoisovalerate dehydrogenase E1 component subunit beta: 118422807.
  L-Arginine <=> N(omega)-Hydroxyarginine. L-Arginine + Oxygen + NADPH + H+ <=> N(omega)-Hydroxyarginine + NADP+ + H2O (R00558, EC 1.14.13.39). Catalysed by nitric-oxide synthase, brain: 118404760, 118413899, 118426508.
  N(omega)-Hydroxyarginine <=> Nitric oxide. NADPH + 2 N(omega)-Hydroxyarginine + 2 Oxygen + H+ <=> NADP+ + 2 Nitric oxide + 2 L-Citrulline + 2 H2O (R00111, EC 1.14.13.39). Catalysed by nitric-oxide synthase, brain: 118404760, 118413899, 118426508.
  4-Guanidinobutanamide <=> 4-Guanidinobutanoate. 4-Guanidinobutanamide + H2O <=> 4-Guanidinobutanoate + Ammonia (R03180, EC 3.5.1.4). Catalysed by amidase: 118416028, 118416030, 118416031, 118416906.
  4-Guanidinobutanoate <=> 4-Aminobutanoate. L-Arginine + 4-Aminobutanoate <=> L-Ornithine + 4-Guanidinobutanoate (R01989, EC 2.1.4.1). Catalysed by glycine amidinotransferase: 118411990.
  4-Aminobutanoate <=> Homocarnosine. Homocarnosine + H2O <=> 4-Aminobutanoate + L-Histidine (R01992, EC 3.4.13.18). Catalysed by cytosolic nonspecific dipeptidase: 118413259, 118413263.
  4-Guanidinobutanoate <=> 4-Aminobutanoate. 4-Guanidinobutanoate + H2O <=> 4-Aminobutanoate + Urea (R01990, EC 3.5.3.7). Catalysed by taurocyamine/4-guanidinobutanoate/3-guanidinopropanoate hydrolase: 118427765.
  D-Arginine <=> 5-Guanidino-2-oxopentanoate. D-Arginine + H2O + Oxygen <=> 5-Guanidino-2-oxopentanoate + Ammonia + Hydrogen peroxide (R02923, EC 1.4.3.3). Catalysed by D-amino-acid oxidase: 118403292, 118419967, 118421772, 118422912, 118423357, 118423358, 118431818.
  L-Citrulline <=> L-Arginine. 2 L-Arginine + 4 Oxygen + 3 NADPH + 3 H+ <=> 2 Nitric oxide + 2 L-Citrulline + 3 NADP+ + 4 H2O (R00557, EC 1.14.13.39). Catalysed by nitric-oxide synthase, brain: 118404760, 118413899, 118426508.
  Pyridoxal phosphate <=> Pyridoxamine phosphate. Pyridoxamine phosphate + H2O + Oxygen <=> Pyridoxal phosphate + Ammonia + Hydrogen peroxide (R00277, EC 1.4.3.5). Catalysed by pyridoxamine 5'-phosphate oxidase: 118424069.
  Pyridoxamine phosphate <=> Pyridoxamine. ATP + Pyridoxamine <=> ADP + Pyridoxamine phosphate (R02493, EC 2.7.1.35). Catalysed by pyridoxine kinase: 118408010.
  Pyridoxamine phosphate <=> Pyridoxamine. Pyridoxamine + Orthophosphate <=> Pyridoxamine phosphate + H2O (R02494, EC 3.1.3.74). Catalysed by pyridoxal phosphate phosphatase PHOSPHO2: 118423306, 118424388, 118425050, 118425174, 118426741.
  D-Gluconic acid <=> D-Glucono-1,5-lactone. D-Glucono-1,5-lactone + H2O <=> D-Gluconic acid (R01519, EC 3.1.1.17). Catalysed by gluconolactonase: 118407281, 118415670, 118419006, 118419008, 118419417.
  D-Gluconic acid <=> 6-Phospho-D-gluconate. ATP + D-Gluconic acid <=> ADP + 6-Phospho-D-gluconate (R01737, EC 2.7.1.12). Catalysed by gluconokinase: 118410307.
  O-Phospho-L-serine <=> L-Cysteine. O-Phospho-L-serine + Hydrogen sulfide <=> L-Cysteine + Orthophosphate (R07274, EC 2.5.1.47). Catalysed by cysteine synthase: 118420416.
  Tryptamine <=> Indole-3-acetaldehyde. Tryptamine + H2O + Oxygen <=> Indole-3-acetaldehyde + Ammonia + Hydrogen peroxide (R02173, EC 1.4.3.22, 1.4.3.4). Catalysed by monoamine oxidase: 118415815, 118416172, 118426926, 118426927, 118427459, 118427513, 118427526, 118428461; diamine oxidase: 118408402, 118417782, 118417844, 118418228, 118418426.
  Pregnenolone <=> 3beta-Hydroxypregn-5-en-20-one sulfate. Pregnenolone + 3'-Phosphoadenylyl sulfate <=> 3beta-Hydroxypregn-5-en-20-one sulfate + Adenosine 3',5'-bisphosphate (R08978, EC 2.8.2.2). Catalysed by alcohol sulfotransferase: 118426989.
  17alpha-Hydroxyprogesterone <=> Androstenedione. 17alpha-Hydroxyprogesterone + [Reduced NADPH---hemoprotein reductase] + Oxygen <=> Androstenedione + Acetate + [Oxidized NADPH---hemoprotein reductase] + H2O (R08518, EC 1.14.14.32). Catalysed by steroid 17alpha-monooxygenase / 17alpha-hydroxyprogesterone deacetylase: 118425323, 118425478.
  11beta-Hydroxyandrost-4-ene-3,17-dione <=> Adrenosterone. 11beta-Hydroxyandrost-4-ene-3,17-dione + NADP+ <=> Adrenosterone + NADPH + H+ (R04758, EC 1.1.1.146). Catalysed by corticosteroid 11-beta-dehydrogenase isozyme 1: 118403205, 118405998, 118408806, 118411912, 118411951, 118411969, 118415254, 118417513, 118417516, 118418309, 118418311, 118419261, 118419262, 118419310, 118419492, 118419493, 118419595, 118419685, 118419756, 118419787, 118420169, 118422128, 118425277.
  Androstenedione <=> 5alpha-Androstane-3,17-dione. 5alpha-Androstane-3,17-dione + NADP+ <=> Androstenedione + NADPH + H+ (R10242, EC 1.3.1.22). Catalysed by 3-oxo-5-alpha-steroid 4-dehydrogenase 3 / polyprenol reductase: 118419203.
  Androsterone <=> Androsterone glucuronide. Androsterone + UDP-glucuronate <=> Androsterone glucuronide + UDP (R02478, EC 2.4.1.17). Catalysed by glucuronosyltransferase: 118403323, 118403335, 118407279, 118407733, 118408369, 118409707, 118410440, 118416053, 118416054, 118416148, 118416232, 118416773, 118418964, 118419397, 118419494, 118419792, 118419793, 118419794, 118419885, 118420456, 118421124, 118421129, 118421288, 118421289, 118421405, 118421438, 118421439, 118426948, 118426949, 118426986, 118427076, 118427077, 118427194, 118427260, 118427261, 118427262, 118427264, 118427560, 118427618, 118430132, 118431534, 118431711, 118432177, 118432317.
  Dehydroepiandrosterone <=> Dehydroepiandrosterone sulfate. 3'-Phosphoadenylyl sulfate + Dehydroepiandrosterone <=> Adenosine 3',5'-bisphosphate + Dehydroepiandrosterone sulfate (R03405, EC 2.8.2.2). Catalysed by alcohol sulfotransferase: 118426989.
  Estrone <=> Estradiol-17beta. Estradiol-17beta + NAD+ <=> Estrone + NADH + H+ (R02352, EC 1.1.1.62). Catalysed by 17beta-estradiol 17-dehydrogenase / very-long-chain 3-oxoacyl-CoA reductase: 118413198, 118423409; 17beta-estradiol 17-dehydrogenase / 3alpha(17beta)-hydroxysteroid dehydrogenase (NAD+): 118414318; 17beta-estradiol 17-dehydrogenase / 3alpha(17beta)-hydroxysteroid dehydrogenase (NAD+) / 3-oxoacyl-[acyl-carrier protein] reductase alpha subunit: 118418417, 118420782, 118422026, 118428506, 118428697; 17beta-estradiol 17-dehydrogenase / 3beta-hydroxysteroid 3-dehydrogenase: 118426285.
  Estradiol-17beta <=> 19-Oxotestosterone. 19-Oxotestosterone + Oxygen + [Reduced NADPH---hemoprotein reductase] <=> Estradiol-17beta + Formate + [Oxidized NADPH---hemoprotein reductase] + H2O (R03087, EC 1.14.14.14). Catalysed by aromatase: 118411241, 118413506.
  19-Oxotestosterone <=> 19-Hydroxytestosterone. 19-Hydroxytestosterone + [Reduced NADPH---hemoprotein reductase] + Oxygen <=> 19-Oxotestosterone + [Oxidized NADPH---hemoprotein reductase] + 2 H2O (R04761, EC 1.14.14.14). Catalysed by aromatase: 118411241, 118413506.
  19-Hydroxytestosterone <=> Testosterone. Testosterone + [Reduced NADPH---hemoprotein reductase] + Oxygen <=> 19-Hydroxytestosterone + [Oxidized NADPH---hemoprotein reductase] + H2O (R02501, EC 1.14.14.14). Catalysed by aromatase: 118411241, 118413506.
  Estriol <=> 16alpha-Hydroxyestrone. Estriol + NAD+ <=> 16alpha-Hydroxyestrone + NADH + H+ (R04681, EC 1.1.1.62). Catalysed by 17beta-estradiol 17-dehydrogenase / very-long-chain 3-oxoacyl-CoA reductase: 118413198, 118423409; 17beta-estradiol 17-dehydrogenase / 3alpha(17beta)-hydroxysteroid dehydrogenase (NAD+): 118414318; 17beta-estradiol 17-dehydrogenase / 3alpha(17beta)-hydroxysteroid dehydrogenase (NAD+) / 3-oxoacyl-[acyl-carrier protein] reductase alpha subunit: 118418417, 118420782, 118422026, 118428506, 118428697; 17beta-estradiol 17-dehydrogenase / 3beta-hydroxysteroid 3-dehydrogenase: 118426285.
  Estriol <=> 16alpha-Hydroxyestrone. Estriol + NADP+ <=> 16alpha-Hydroxyestrone + NADPH + H+ (R04682, EC 1.1.1.62). Catalysed by 17beta-estradiol 17-dehydrogenase / very-long-chain 3-oxoacyl-CoA reductase: 118413198, 118423409; 17beta-estradiol 17-dehydrogenase / 3alpha(17beta)-hydroxysteroid dehydrogenase (NAD+): 118414318; 17beta-estradiol 17-dehydrogenase / 3alpha(17beta)-hydroxysteroid dehydrogenase (NAD+) / 3-oxoacyl-[acyl-carrier protein] reductase alpha subunit: 118418417, 118420782, 118422026, 118428506, 118428697; 17beta-estradiol 17-dehydrogenase / 3beta-hydroxysteroid 3-dehydrogenase: 118426285.
  Estrone <=> Estradiol-17beta. Estradiol-17beta + NADP+ <=> Estrone + NADPH + H+ (R02353, EC 1.1.1.62). Catalysed by 17beta-estradiol 17-dehydrogenase / very-long-chain 3-oxoacyl-CoA reductase: 118413198, 118423409; 17beta-estradiol 17-dehydrogenase / 3alpha(17beta)-hydroxysteroid dehydrogenase (NAD+): 118414318; 17beta-estradiol 17-dehydrogenase / 3alpha(17beta)-hydroxysteroid dehydrogenase (NAD+) / 3-oxoacyl-[acyl-carrier protein] reductase alpha subunit: 118418417, 118420782, 118422026, 118428506, 118428697; 17beta-estradiol 17-dehydrogenase / 3beta-hydroxysteroid 3-dehydrogenase: 118426285.
  Estrone <=> 16alpha-Hydroxyestrone. Estrone + H+ + Oxygen + NADPH <=> 16alpha-Hydroxyestrone + NADP+ + H2O (R02356, EC 1.14.14.1). Catalysed by cytochrome P450 family 3 subfamily A: 118406568, 118414778, 118414801, 118426698, 118427220, 118428229.
  Thymine <=> Thymidine. Thymidine + Orthophosphate <=> Thymine + 2-Deoxy-D-ribose 1-phosphate (R01570, EC 2.4.2.4). Catalysed by thymidine phosphorylase: 118406878.
  Thymidine <=> dTMP. ATP + Thymidine <=> ADP + dTMP (R01567, EC 2.7.1.21). Catalysed by thymidine kinase: 118428771, 118430416.
  dTMP <=> dTDP. dTDP + H2O <=> dTMP + Orthophosphate (R02092, EC 3.6.1.5). Catalysed by apyrase: 118413866.
  dTDP <=> dTTP. dTTP + H2O <=> dTDP + Orthophosphate (R02095, EC 3.6.1.5). Catalysed by apyrase: 118413866.
  dTTP <=> dTMP. dTTP + H2O <=> dTMP + Diphosphate (R11323, EC 3.6.1.9). Catalysed by ectonucleotide pyrophosphatase/phosphodiesterase family member 1/3: 118410112, 118413328.
  Thymidine <=> dTMP. dTMP + H2O <=> Thymidine + Orthophosphate (R01569, EC 3.1.3.5, 3.1.3.89). Catalysed by 5'-nucleotidase: 118413021, 118417600, 118426906, 118427746, 118428235, 118429646; 5'-deoxynucleotidase: 118404230; 5'-nucleotidase: 118403540, 118405085, 118408650, 118409993, 118411152, 118423450, 118430864.
  Thomsen-Friedenreich antigen <=> Sialyl T antigen. CMP-N-acetylneuraminate + Thomsen-Friedenreich antigen <=> CMP + Sialyl T antigen (R05913, EC 2.4.3.4). Catalysed by beta-galactoside alpha-2,3-sialyltransferase (sialyltransferase 4B): 118417518, 118417520.
  (GalNAc)1 (GlcNAc)1 (Ser/Thr)1 <=> (Gal)1 (GalNAc)1 (GlcNAc)1 (Ser/Thr)1. UDP-D-galactose + G00031 <=> UDP + G00032 (R07628, EC 2.4.1.-). Catalysed by beta-1,4-galactosyltransferase 5: 118417744.
  Biotin <=> Biotinyl-5'-AMP. ATP + Biotin <=> Diphosphate + Biotinyl-5'-AMP (R01074, EC 6.3.4.10, 6.3.4.11, 6.3.4.15, 6.3.4.9). Catalysed by biotin---protein ligase: 118422809, 118423079.
  Biotinyl-5'-AMP <=> Holo-[carboxylase]. Biotinyl-5'-AMP + Apo-[carboxylase] <=> AMP + Holo-[carboxylase] (R05145, EC 6.3.4.10, 6.3.4.11, 6.3.4.15, 6.3.4.9). Catalysed by biotin---protein ligase: 118422809, 118423079.
  Urea <=> HCO3-. Urea + 2 H2O <=> HCO3- + 2 Ammonia (R13420, EC 3.5.1.5). Catalysed by urease: 118430465.
  HCO3- <=> CO2. HCO3- + H+ <=> CO2 + H2O (R10092, EC 4.2.1.1). Catalysed by carbonic anhydrase: 118418521, 118418585, 118426545, 118428129, 118429943, 118429944, 118430627; carbonic anhydrase: 118418545; carbonic anhydrase 2: 118418518, 118418520.
  Starch <=> alpha-D-Glucose. Starch + H2O <=> D-Glucose + Starch (R01790, EC 3.2.1.3). Catalysed by maltase-glucoamylase: 118419827, 118419828.
  Starch <=> Dextrin. Starch <=> Dextrin + Maltose (R02112, EC 3.2.1.1). Catalysed by alpha-amylase: 118403630, 118407469, 118407477, 118407491, 118408648, 118409097, 118409098, 118409099, 118416712, 118416713.
  Maltodextrin <=> Maltose. Maltodextrin + H2O <=> Maltose (R11262, EC 3.2.1.1). Catalysed by alpha-amylase: 118403630, 118407469, 118407477, 118407491, 118408648, 118409097, 118409098, 118409099, 118416712, 118416713.
  Maltose <=> D-Glucose. Maltose + H2O <=> 2 D-Glucose (R00028, EC 3.2.1.20). Catalysed by maltase-glucoamylase: 118419827, 118419828; lysosomal alpha-glucosidase: 118427978, 118427981, 118429186.
  S-Adenosyl-L-homocysteine <=> S-Adenosyl-L-methionine. S-Adenosyl-L-methionine + Glycine <=> S-Adenosyl-L-homocysteine + Sarcosine (R00367, EC 2.1.1.20). Catalysed by glycine N-methyltransferase: 118403902, 118421975.
  6-Pyruvoyltetrahydropterin <=> 6-Lactoyl-5,6,7,8-tetrahydropterin. 6-Lactoyl-5,6,7,8-tetrahydropterin + NADP+ <=> 6-Pyruvoyltetrahydropterin + NADPH + H+ (R04285, EC 1.1.1.184, 1.1.1.21). Catalysed by aldehyde reductase: 118411524, 118418498, 118418516, 118430480, 118430789, 118431052; carbonyl reductase 1: 118406581, 118415952, 118423977, 118423978, 118423979, 118423980, 118423984, 118432795.
  6-Lactoyl-5,6,7,8-tetrahydropterin <=> Tetrahydrobiopterin. Tetrahydrobiopterin + NADP+ <=> 6-Lactoyl-5,6,7,8-tetrahydropterin + NADPH + H+ (R01813, EC 1.1.1.153). Catalysed by sepiapterin reductase: 118409801, 118412662, 118414398, 118423522, 118427753, 118430567.
  Tetrahydrobiopterin <=> Dihydrobiopterin. Dihydrobiopterin + NADH + H+ <=> Tetrahydrobiopterin + NAD+ (R01793, EC 1.5.1.34). Catalysed by dihydropteridine reductase: 118412990.
  7,8-Dihydrobiopterin <=> Sepiapterin. 7,8-Dihydrobiopterin + NADP+ <=> Sepiapterin + NADPH + H+ (R02975, EC 1.1.1.153, 1.1.1.184). Catalysed by sepiapterin reductase: 118409801, 118412662, 118414398, 118423522, 118427753, 118430567; carbonyl reductase 1: 118406581, 118415952, 118423977, 118423978, 118423979, 118423980, 118423984, 118432795.
  7,8-Dihydrobiopterin <=> Biopterin. 7,8-Dihydrobiopterin + NADP+ <=> Biopterin + NADPH + H+ (R12644, EC 1.5.1.33). Catalysed by pteridine reductase: 118430015.
  Tetrahydrobiopterin <=> Dihydrobiopterin. Dihydrobiopterin + NADPH + H+ <=> Tetrahydrobiopterin + NADP+ (R01794, EC 1.5.1.34). Catalysed by dihydropteridine reductase: 118412990.
  Tetrahydrobiopterin <=> Biopterin. Tetrahydrobiopterin + 2 NADP+ <=> Biopterin + 2 NADPH + 2 H+ (R01812, EC 1.5.1.33). Catalysed by pteridine reductase: 118430015.
  Tetrahydrobiopterin <=> 4a-Hydroxytetrahydrobiopterin. L-Phenylalanine + Tetrahydrobiopterin + Oxygen <=> L-Tyrosine + 4a-Hydroxytetrahydrobiopterin (R07211, EC 1.14.16.1). Catalysed by phenylalanine-4-hydroxylase: 118406655.
  4a-Hydroxytetrahydrobiopterin <=> Dihydrobiopterin. 4a-Hydroxytetrahydrobiopterin <=> Dihydrobiopterin + H2O (R04734, EC 4.2.1.96). Catalysed by 4a-hydroxytetrahydrobiopterin dehydratase: 118410743.
  Tetrahydrobiopterin <=> 4a-Hydroxytetrahydrobiopterin. L-Tyrosine + Tetrahydrobiopterin + Oxygen <=> 3,4-Dihydroxy-L-phenylalanine + 4a-Hydroxytetrahydrobiopterin (R07212, EC 1.14.16.2). Catalysed by tyrosine 3-monooxygenase: 118407893.
  Tetrahydrobiopterin <=> 4a-Hydroxytetrahydrobiopterin. L-Tryptophan + Tetrahydrobiopterin + Oxygen <=> 5-Hydroxy-L-tryptophan + 4a-Hydroxytetrahydrobiopterin (R07213, EC 1.14.16.4). Catalysed by tryptophan 5-monooxygenase: 118406289, 118406966.
  Tetrahydrobiopterin <=> 6-(1'-Hydroxy-2'-oxopropyl)-tetrahydropterin. Tetrahydrobiopterin + NADP+ <=> 6-(1'-Hydroxy-2'-oxopropyl)-tetrahydropterin + NADPH + H+ (R11764, EC 1.1.1.21). Catalysed by aldehyde reductase: 118411524, 118418498, 118418516, 118430480, 118430789, 118431052.
  6-(1'-Hydroxy-2'-oxopropyl)-tetrahydropterin <=> 6-Pyruvoyltetrahydropterin. 6-(1'-Hydroxy-2'-oxopropyl)-tetrahydropterin + NADP+ <=> 6-Pyruvoyltetrahydropterin + NADPH + H+ (R11763, EC 1.1.1.153). Catalysed by sepiapterin reductase: 118409801, 118412662, 118414398, 118423522, 118427753, 118430567.
  Tetrahydrobiopterin <=> 7,8-Dihydrobiopterin. Tetrahydrobiopterin + NADP+ <=> 7,8-Dihydrobiopterin + NADPH + H+ (R11765, EC 1.5.1.3, 1.5.1.33). Catalysed by dihydrofolate reductase: 118412318; pteridine reductase: 118430015.
  Naringenin <=> Naringenin 7-O-beta-D-glucoside. Naringenin 7-O-beta-D-glucoside + H2O <=> Naringenin + beta-D-Glucose (R13081, EC 3.2.1.21). Catalysed by beta-glucosidase: 118407165.
  N-Acetylneuraminate <=> N-Acetyl-D-mannosamine. N-Acetylneuraminate <=> N-Acetyl-D-mannosamine + Pyruvate (R01811, EC 4.1.3.3). Catalysed by N-acetylneuraminate lyase: 118406156, 118412953.
  Tyramine <=> 4-Hydroxyphenylacetaldehyde. Tyramine + H2O + Oxygen <=> 4-Hydroxyphenylacetaldehyde + Ammonia + Hydrogen peroxide (R02382, EC 1.4.3.4). Catalysed by monoamine oxidase: 118415815, 118416172, 118426926, 118426927, 118427459, 118427513, 118427526, 118428461.
  Very-long-chain acyl-CoA <=> Very-long-chain trans-2,3-dehydroacyl-CoA. Very-long-chain acyl-CoA + NADP+ <=> Very-long-chain trans-2,3-dehydroacyl-CoA + NADPH + H+ (R10828, EC 1.3.1.93). Catalysed by very-long-chain enoyl-CoA reductase: 118431796.
  (S)-4-Hydroxymandelonitrile <=> Dhurrin. Dhurrin + H2O <=> (S)-4-Hydroxymandelonitrile + beta-D-Glucose (R10035, EC 3.2.1.21). Catalysed by beta-glucosidase: 118413256, 118414111, 118425251, 118428557; beta-glucosidase: 118407165.
  Sphinganine <=> Sphinganine 1-phosphate. ATP + Sphinganine <=> ADP + Sphinganine 1-phosphate (R02976, EC 2.7.1.91). Catalysed by sphingosine kinase: 118418464, 118429533.
  Sphinganine 1-phosphate <=> Ethanolamine phosphate. Sphinganine 1-phosphate <=> Ethanolamine phosphate + Hexadecanal (R02464, EC 4.1.2.27). Catalysed by sphinganine-1-phosphate aldolase: 118405670, 118411399.
  Ethanolamine phosphate <=> Acetaldehyde. Ethanolamine phosphate + H2O <=> Acetaldehyde + Ammonia + Orthophosphate (R00748, EC 4.2.3.2). Catalysed by ethanolamine-phosphate phospho-lyase: 118410862.
  Sphinganine <=> Dihydroceramide. Dihydroceramide + H2O <=> Fatty acid + Sphinganine (R06518, EC 3.5.1.23). Catalysed by dihydroceramidase: 118427469, 118427470, 118427471; acid ceramidase: 118420272; neutral ceramidase: 118412025.
  Sphinganine <=> Sphinganine 1-phosphate. Sphinganine 1-phosphate + H2O <=> Sphinganine + Orthophosphate (R06520, EC 3.1.3.4). Catalysed by phospholipid phosphatase: 118403950, 118405751, 118424673, 118424680; sphingosine-1-phosphate phosphatase 1: 118410290; dihydrosphingosine 1-phosphate phosphatase: 118419957.
  Phytosphingosine <=> Phytoceramide. Phytoceramide + H2O <=> Fatty acid + Phytosphingosine (R06528, EC 3.5.1.23). Catalysed by acid ceramidase: 118420272; neutral ceramidase: 118412025.
  N-Acylsphingosine <=> Ceramide 1-phosphate. ATP + N-Acylsphingosine <=> ADP + Ceramide 1-phosphate (R01495, EC 2.7.1.138). Catalysed by ceramide kinase: 118415986.
  N-Acylsphingosine <=> Sphingosine. Acyl-CoA + Sphingosine <=> CoA + N-Acylsphingosine (R01496, EC 2.3.1.291, 2.3.1.299). Catalysed by sphingoid base N-stearoyltransferase: 118411284; sphingoid base N-palmitoyltransferase: 118424561.
  Sphingosine <=> Psychosine. UDP-alpha-D-galactose + Sphingosine <=> UDP + Psychosine (R01928, EC 2.4.1.47). Catalysed by ceramide galactosyltransferase: 118417462.
  Sphingosine <=> Sphingosine 1-phosphate. Sphingosine 1-phosphate + H2O <=> Sphingosine + Orthophosphate (R06521, EC 3.1.3.4). Catalysed by phospholipid phosphatase: 118403950, 118405751, 118424673, 118424680; sphingosine-1-phosphate phosphatase 1: 118410290.
  Sphingosine <=> Psychosine. Psychosine + H2O <=> D-Galactose + Sphingosine (R13179, EC 3.2.1.46). Catalysed by galactosylceramidase: 118425041, 118425146.
  N-Acylsphingosine <=> Glucosylceramide. Glucosylceramide + H2O <=> D-Glucose + N-Acylsphingosine (R01498, EC 3.2.1.45). Catalysed by glucosylceramidase: 118409516, 118409517; non-lysosomal glucosylceramidase: 118409815.
  N-Acylsphingosine <=> Sphingomyelin. Sphingomyelin + H2O <=> N-Acylsphingosine + Choline phosphate (R02541, EC 3.1.4.12). Catalysed by sphingomyelin phosphodiesterase: 118424166, 118424167; sphingomyelin phosphodiesterase 2: 118408353, 118408569, 118425481; sphingomyelin phosphodiesterase 3: 118417312, 118417396, 118421307; sphingomyelin phosphodiesterase 4: 118404981; ectonucleotide pyrophosphatase/phosphodiesterase family member 7: 118406332, 118419256, 118420365, 118423736, 118427877.
  N-Acylsphingosine <=> Galactosylceramide. Galactosylceramide + H2O <=> D-Galactose + N-Acylsphingosine (R03617, EC 3.2.1.46). Catalysed by galactosylceramidase: 118425041, 118425146.
  Galactosylceramide <=> GM4. Galactosylceramide + N-Acetylneuraminate <=> GM4 + H2O (R04018, EC 3.2.1.18). Catalysed by sialidase-1: 118419529, 118421310, 118421322, 118421323, 118421326, 118421327, 118421329, 118421330, 118421333, 118421335, 118421336, 118421338, 118421341, 118421700, 118421704, 118421792; sialidase-2/3/4: 118406890.
  Galactosylceramide <=> Sulfatide. Sulfatide + H2O <=> Galactosylceramide + Sulfate (R04856, EC 3.1.6.8). Catalysed by arylsulfatase A: 118421552.
  N-Acylsphingosine <=> Ceramide 1-phosphate. Ceramide 1-phosphate + H2O <=> N-Acylsphingosine + Orthophosphate (R06522, EC 3.1.3.4). Catalysed by phospholipid phosphatase: 118403950, 118405751, 118424673, 118424680; sphingosine-1-phosphate phosphatase 1: 118410290.
  N-Acylsphingosine <=> Sphingomyelin. N-Acylsphingosine + Phosphatidylcholine <=> Sphingomyelin + 1,2-Diacyl-sn-glycerol (R08969, EC 2.7.8.27). Catalysed by sphingomyelin synthase / ceramide phosphoethanolamine synthase / phosphatidylethanolamine phospholipase C: 118410911.
  (GlcNAc)2 (Man)5 (Asn)1 <=> (GlcNAc)3 (Man)5 (Asn)1. UDP-N-acetyl-D-glucosamine + G00012 <=> UDP + G00013 (R05983, EC 2.4.1.101). Catalysed by alpha-1,3-mannosyl-glycoprotein beta-1,2-N-acetylglucosaminyltransferase: 118412189.
  (GalNAc)2 (GlcA)1 (S)2 <=> DWA-2. G12336 + H2O <=> DWA-2 + N-Acetylgalactosamine 4-sulfate (R07825, EC 3.2.1.35). Catalysed by hyaluronoglucosaminidase: 118427732, 118429839, 118430088, 118430089, 118430687.
  Molybdoenzyme molybdenum cofactor <=> Thio-molybdenum cofactor. Molybdoenzyme molybdenum cofactor + L-Cysteine + Reduced acceptor + H+ <=> Thio-molybdenum cofactor + L-Alanine + H2O + Acceptor (R11583, EC 2.8.1.9). Catalysed by molybdenum cofactor sulfurtransferase: 118403654.
  Dopamine <=> 3,4-Dihydroxyphenylacetaldehyde. Dopamine + H2O + Oxygen <=> 3,4-Dihydroxyphenylacetaldehyde + Ammonia + Hydrogen peroxide (R04300, EC 1.4.3.4). Catalysed by monoamine oxidase: 118415815, 118416172, 118426926, 118426927, 118427459, 118427513, 118427526, 118428461.
  Dopamine <=> 3-Methoxytyramine. S-Adenosyl-L-methionine + Dopamine <=> S-Adenosyl-L-homocysteine + 3-Methoxytyramine (R04301, EC 2.1.1.6). Catalysed by catechol O-methyltransferase: 118403275, 118403882, 118419852, 118419855, 118424252, 118424253, 118432603.
  3-Methoxytyramine <=> 3-Methoxy-4-hydroxyphenylacetaldehyde. 3-Methoxytyramine + H2O + Oxygen <=> 3-Methoxy-4-hydroxyphenylacetaldehyde + Hydrogen peroxide + Ammonia (R04890, EC 1.4.3.4). Catalysed by monoamine oxidase: 118415815, 118416172, 118426926, 118426927, 118427459, 118427513, 118427526, 118428461.
  Homovanillate <=> 3,4-Dihydroxyphenylacetate. S-Adenosyl-L-methionine + 3,4-Dihydroxyphenylacetate <=> S-Adenosyl-L-homocysteine + Homovanillate (R03304, EC 2.1.1.6). Catalysed by catechol O-methyltransferase: 118403275, 118403882, 118419852, 118419855, 118424252, 118424253, 118432603.
  gamma-L-Glutamyl-L-cysteine <=> 5-Oxoproline + L-Cysteine (R02743, EC 4.3.2.9). Catalysed by gamma-glutamylcyclotransferase: 118417214.
  5-Oxoproline <=> L-Glutamate. ATP + 5-Oxoproline + 2 H2O <=> ADP + Orthophosphate + L-Glutamate (R00251, EC 3.5.2.9). Catalysed by 5-oxoprolinase (ATP-hydrolysing): 118417030.
  Propanoate <=> Propanoyl-CoA. ATP + Propanoate + CoA <=> AMP + Diphosphate + Propanoyl-CoA (R00925, EC 6.2.1.1, 6.2.1.17). Catalysed by acetyl-CoA synthetase: 118409447, 118421444, 118431945; propionyl-CoA synthetase: 118414488.
  D-Tagatose 6-phosphate <=> D-Tagatose 1,6-bisphosphate. D-Tagatose 6-phosphate + ATP <=> D-Tagatose 1,6-bisphosphate + ADP (R03236, EC 2.7.1.11). Catalysed by 6-phosphofructokinase 1: 118405158.
  D-Tagatose 6-phosphate <=> D-Tagatose 1,6-bisphosphate. CTP + D-Tagatose 6-phosphate <=> CDP + D-Tagatose 1,6-bisphosphate (R03237, EC 2.7.1.11). Catalysed by 6-phosphofructokinase 1: 118405158.
  D-Tagatose 6-phosphate <=> D-Tagatose 1,6-bisphosphate. UTP + D-Tagatose 6-phosphate <=> UDP + D-Tagatose 1,6-bisphosphate (R03238, EC 2.7.1.11). Catalysed by 6-phosphofructokinase 1: 118405158.
  D-Tagatose 6-phosphate <=> D-Tagatose 1,6-bisphosphate. ITP + D-Tagatose 6-phosphate <=> IDP + D-Tagatose 1,6-bisphosphate (R03239, EC 2.7.1.11). Catalysed by 6-phosphofructokinase 1: 118405158.
  D-myo-Inositol 1,4,5-trisphosphate <=> 1D-myo-Inositol 1,4-bisphosphate. D-myo-Inositol 1,4,5-trisphosphate + H2O <=> 1D-myo-Inositol 1,4-bisphosphate + Orthophosphate (R03394, EC 3.1.3.56). Catalysed by inositol polyphosphate 5-phosphatase INPP5A: 118412784; inositol polyphosphate 5-phosphatase INPP5J/K: 118425559.
  1D-myo-Inositol 1,4-bisphosphate <=> myo-Inositol 4-phosphate. 1D-myo-Inositol 1,4-bisphosphate + H2O <=> myo-Inositol 4-phosphate + Orthophosphate (R03393, EC 3.1.3.57). Catalysed by inositol polyphosphate 1-phosphatase: 118423791.
  myo-Inositol 4-phosphate <=> myo-Inositol. myo-Inositol 4-phosphate + H2O <=> myo-Inositol + Orthophosphate (R01186, EC 3.1.3.25). Catalysed by myo-inositol-1(or 4)-monophosphatase: 118415675, 118417794, 118418321.
  D-myo-Inositol 1,4,5-trisphosphate <=> 1D-myo-Inositol 1,3,4,5-tetrakisphosphate. 1D-myo-Inositol 1,3,4,5-tetrakisphosphate + H2O <=> D-myo-Inositol 1,4,5-trisphosphate + Orthophosphate (R03434, EC 3.1.3.62). Catalysed by multiple inositol-polyphosphate phosphatase / 2,3-bisphosphoglycerate 3-phosphatase: 118412093.
  1D-myo-Inositol 1,3,4,5-tetrakisphosphate <=> 1D-myo-Inositol 1,3,4-trisphosphate. ATP + 1D-myo-Inositol 1,3,4-trisphosphate <=> ADP + 1D-myo-Inositol 1,3,4,5-tetrakisphosphate (R03428, EC 2.7.1.159). Catalysed by inositol-1,3,4-trisphosphate 5/6-kinase / inositol-tetrakisphosphate 1-kinase: 118404175, 118413213.
  D-myo-Inositol 1,4,5-trisphosphate <=> 1D-myo-Inositol 1,4,5,6-tetrakisphosphate. ATP + D-myo-Inositol 1,4,5-trisphosphate <=> ADP + 1D-myo-Inositol 1,4,5,6-tetrakisphosphate (R05800, EC 2.7.1.151). Catalysed by inositol-polyphosphate multikinase: 118411238, 118426818.
  1D-myo-Inositol 1,4,5,6-tetrakisphosphate <=> 1D-myo-Inositol 1,3,4,5,6-pentakisphosphate. ATP + 1D-myo-Inositol 1,4,5,6-tetrakisphosphate <=> ADP + 1D-myo-Inositol 1,3,4,5,6-pentakisphosphate (R05801, EC 2.7.1.151). Catalysed by inositol-polyphosphate multikinase: 118411238, 118426818.
  Putrescine <=> 4-Aminobutyraldehyde. Putrescine + Oxygen + H2O <=> 4-Aminobutyraldehyde + Ammonia + Hydrogen peroxide (R01151, EC 1.4.3.22). Catalysed by diamine oxidase: 118408402, 118417782, 118417844, 118418228, 118418426.
  4-Aminobutyraldehyde <=> 4-Aminobutanoate. 4-Aminobutyraldehyde + NADP+ + H2O <=> 4-Aminobutanoate + NADPH + H+ (R01986, EC 1.2.1.3). Catalysed by aldehyde dehydrogenase (NAD+): 118406638, 118425787, 118426095; aldehyde dehydrogenase family 9 member A1: 118422089; aldehyde dehydrogenase family 7 member A1: 118409632.
  4-Aminobutyraldehyde <=> 4-Aminobutanoate. 4-Aminobutyraldehyde + NAD+ + H2O <=> 4-Aminobutanoate + NADH + H+ (R02549, EC 1.2.1.3). Catalysed by aldehyde dehydrogenase (NAD+): 118406638, 118425787, 118426095; aldehyde dehydrogenase family 9 member A1: 118422089; aldehyde dehydrogenase family 7 member A1: 118409632.
  Putrescine <=> N-Acetylputrescine. Acetyl-CoA + Putrescine <=> CoA + N-Acetylputrescine (R01154, EC 2.3.1.57). Catalysed by diamine N-acetyltransferase: 118427128, 118427500.
  Spermidine <=> 1,3-Diaminopropane + 4-Aminobutyraldehyde. Spermidine + Oxygen + H2O <=> 1,3-Diaminopropane + 4-Aminobutyraldehyde + Hydrogen peroxide (R01914, EC 1.5.3.14). Catalysed by polyamine oxidase: 118415418, 118416846, 118419065, 118423156, 118423590.
  Spermidine <=> Spermine. S-Adenosylmethioninamine + Spermidine <=> 5'-Methylthioadenosine + Spermine (R02869, EC 2.5.1.22). Catalysed by spermine synthase: 118407326, 118423464.
  5-Hydroxy-L-tryptophan <=> 5-Hydroxy-N-formylkynurenine. 5-Hydroxy-L-tryptophan + Oxygen <=> 5-Hydroxy-N-formylkynurenine (R02702, EC 1.13.11.52). Catalysed by indoleamine 2,3-dioxygenase: 118431881.
  5-Hydroxy-N-formylkynurenine <=> 5-Hydroxykynurenine. 5-Hydroxy-N-formylkynurenine + H2O <=> 5-Hydroxykynurenine + Formate (R04911, EC 3.5.1.9). Catalysed by arylformamidase: 118420512.
  L-Noradrenaline <=> 3,4-Dihydroxymandelaldehyde. L-Noradrenaline + H2O + Oxygen <=> 3,4-Dihydroxymandelaldehyde + Ammonia + Hydrogen peroxide (R02532, EC 1.4.3.4). Catalysed by monoamine oxidase: 118415815, 118416172, 118426926, 118426927, 118427459, 118427513, 118427526, 118428461.
